One subsystem of Path2Models BMID000000142264, a genome-scale metabolic model of Helicobacter pylori 2018: 27 reactions and 17 genes.
The model assigns no subsystems; reactions are grouped by the KEGG pathway of their KEGG reaction, so a group may be only a fragment of its pathway. Arrows are two-way because the pipeline did not curate directions.

1. L-serine hydro-lyase [adding 1-C-(indol-3-yl)glycerol 3-phosphate; L-tryptophan and glyceraldehyde-3-phosphate-forming], EC 4.2.1.20
   H2O + D-glyceraldehyde 3-phosphate + L-tryptophan zwitterion <=> L-serine + (1S,2R)-1-C-(indol-3-yl)glycerol 3-phosphate(2-)  (intracellular)
   Genes: hp2018_1241 or hp2018_1242
   KEGG R02722

2. (1S,2R)-1-C-(indol-3-yl)glycerol 3-phosphate D-glyceraldehyde-3-phosphate-lyase, EC 4.1.2.8, 4.2.1.20
   indole + D-glyceraldehyde 3-phosphate <=> (1S,2R)-1-C-(indol-3-yl)glycerol 3-phosphate(2-)  (intracellular)
   Genes: hp2018_1241
   KEGG R02340

3. 1-(2-Carboxyphenylamino)-1-deoxy-D-ribulose-5-phosphate carboxy-lyase(cyclizing), EC 4.1.1.48
   H(+) + 1-(2-carboxylatophenylamino)-1-deoxy-D-ribulose 5-phosphate(3-) <=> CO(2) + H2O + (1S,2R)-1-C-(indol-3-yl)glycerol 3-phosphate(2-)  (intracellular)
   Genes: hp2018_0286 or hp2018_1243
   KEGG R03508

4. Prephenate:NAD+ oxidoreductase(decarboxylating), EC 1.3.1.12, 1.3.1.43, 1.3.1.52
   prephenate + NAD(+) <=> NADH(2-) + CO(2) + 3-(4-hydroxyphenyl)pyruvate  (intracellular)
   Genes: hp2018_1344
   KEGG R01728

5. L-tyrosine:2-oxoglutarate aminotransferase, EC 2.6.1.1, 2.6.1.5, 2.6.1.57, 2.6.1.9
   2-oxoglutarate + L-tyrosine zwitterion <=> 3-(4-hydroxyphenyl)pyruvate + L-glutamate  (intracellular)
   Genes: hp2018_0661
   KEGG R00734

6. Prephenate:NADP+ oxidoreductase(decarboxylating), EC 1.3.1.13, 1.3.1.43
   CO(2) + 3-(4-hydroxyphenyl)pyruvate + NADPH <=> NADP(+) + prephenate  (intracellular)
   Genes: hp2018_1344
   KEGG R01730

7. Shikimate:NADP+ 3-oxidoreductase, EC 1.1.1.25, 1.1.1.282
   H(+) + NADPH + 3-Dehydroshikimate <=> NADP(+) + shikimate  (intracellular)
   Genes: hp2018_1212
   KEGG R02413

8. ATP:shikimate 3-phosphotransferase, EC 2.7.1.71
   H(+) + 3-phosphoshikimate + ADP <=> ATP + shikimate  (intracellular)
   Genes: hp2018_0165
   KEGG R02412

9. Shikimate:pyrroloquinoline-quinone 3-oxidoreductase, EC 1.1.5.8, 1.1.99.25
   3-Dehydroshikimate + pyrroloquinoline quinol(3-) <=> pyrroloquinoline quinone + shikimate  (intracellular)
   Genes: hp2018_1212
   KEGG R02415

10. shikimate:NAD+ 3-oxidoreductase, EC 1.1.1.-, 1.1.1.25, 1.1.1.282
   H(+) + NADH(2-) + 3-Dehydroshikimate <=> shikimate + NAD(+)  (intracellular)
   Genes: hp2018_1212
   KEGG R06847

11. L-phenylalanine:NAD+ oxidoreductase (deaminating), EC 1.4.1.20, 1.4.1.9
   H2O + NAD(+) + L-phenylalanine <=> H(+) + NADH(2-) + NH4(+) + keto-phenylpyruvate  (intracellular)
   Genes: hp2018_0661
   KEGG R00688

12. chorismate pyruvate-lyase (amino-accepting; anthranilate-forming), EC 4.1.3.27
   H(+) + anthranilate + H2O + pyruvate <=> NH4(+) + chorismate(2-)  (intracellular)
   Genes: hp2018_1245 or hp2018_1246
   KEGG R00985

13. 5-O-(1-Carboxyvinyl)-3-phosphoshikimate phosphate-lyase (chorismate-forming), EC 4.2.3.5
   chorismate(2-) + phosphate <=> 5-O-(1-carboxylatovinyl)-3-phosphonatoshikimate  (intracellular)
   Genes: hp2018_0654
   KEGG R01714

14. Phosphoenolpyruvate:3-phosphoshikimate 5-O-(1-carboxyvinyl)-transferase, EC 2.5.1.19
   3-phosphoshikimate + phosphoenolpyruvate <=> 5-O-(1-carboxylatovinyl)-3-phosphonatoshikimate + phosphate  (intracellular)
   Genes: hp2018_1009
   KEGG R03460

15. Chorismate pyruvate-lyase (amino-accepting), EC 4.1.3.27
   H(+) + anthranilate + pyruvate + L-glutamate <=> chorismate(2-) + L-glutamine zwitterion  (intracellular)
   Genes: hp2018_1245 or hp2018_1246
   KEGG R00986

16. Chorismate pyruvatemutase, EC 5.4.99.5
   chorismate(2-) <=> prephenate  (intracellular)
   Genes: hp2018_0301
   KEGG R01715

17. L-Phenylalanine:oxygen oxidoreductase (deaminating), EC 1.4.3.2
   H2O + dioxygen + L-phenylalanine <=> NH4(+) + keto-phenylpyruvate + hydrogen peroxide  (intracellular)
   Genes: hp2018_0661
   KEGG R00689

18. L-Tyrosine:oxygen oxidoreductase (deaminating), EC 1.4.3.2
   H(+) + H2O + dioxygen + L-tyrosine zwitterion <=> H(+) + NH4(+) + 3-(4-hydroxyphenyl)pyruvate + hydrogen peroxide  (intracellular)
   Genes: hp2018_0661
   KEGG R00729

19. L-tyrosine:pyruvate aminotransferase, EC 2.6.1.58
   pyruvate + L-tyrosine zwitterion <=> 3-(4-hydroxyphenyl)pyruvate + L-alanine zwitterion  (intracellular)
   Genes: hp2018_0661
   KEGG R09254

20. L-phenylalanine:pyruvate aminotransferase, EC 2.6.1.58
   pyruvate + L-phenylalanine <=> keto-phenylpyruvate + L-alanine zwitterion  (intracellular)
   Genes: hp2018_0661
   KEGG R00692

21. L-Phenylalanine:2-oxoglutarate aminotransferase, EC 2.6.1.1, 2.6.1.24, 2.6.1.42, 2.6.1.5, 2.6.1.57, 2.6.1.58, 2.6.1.60, 2.6.1.7, 2.6.1.9
   2-oxoglutarate + L-phenylalanine <=> keto-phenylpyruvate + L-glutamate  (intracellular)
   Genes: hp2018_0661
   KEGG R00694

22. L-serine hydro-lyase (adding indole; L-tryptophan-forming), EC 4.2.1.122, 4.2.1.20
   H2O + L-tryptophan zwitterion <=> indole + L-serine  (intracellular)
   Genes: hp2018_1242 or hp2018_1241
   KEGG R00674

23. Phosphoenolpyruvate:D-erythrose-4-phosphate C-(1-carboxyvinyl)transferase (phosphate hydrolysing, 2-carboxy-2-oxoethyl-forming), EC 2.5.1.54, 4.1.2.15
   H2O + D-erythrose 4-phosphate(2-) + phosphoenolpyruvate <=> 7-phospho-2-dehydro-3-deoxy-D-arabino-heptonate + phosphate  (intracellular)
   Genes: hp2018_0142
   KEGG R01826

24. 2-Dehydro-3-deoxy-D-arabino-heptonate 7-phosphate phosphate-lyase (cyclyzing), EC 4.2.3.4, 4.6.1.3
   (-)-3-dehydroquinate + phosphate <=> 7-phospho-2-dehydro-3-deoxy-D-arabino-heptonate  (intracellular)
   Genes: hp2018_0293
   KEGG R03083

25. N-(5-Phospho-D-ribosyl)anthranilate:pyrophosphate phosphoribosyl-transferase, EC 2.4.2.18
   anthranilate + 5-phosphoribosyl diphosphate <=> diphosphate(3-) + N-(5-phosphonato-beta-D-ribosyl)anthranilate  (intracellular)
   Genes: hp2018_1244
   KEGG R01073

26. N-(5-Phospho-beta-D-ribosyl)anthranilate ketol-isomerase, EC 5.3.1.24
   N-(5-phosphonato-beta-D-ribosyl)anthranilate <=> 1-(2-carboxylatophenylamino)-1-deoxy-D-ribulose 5-phosphate(3-)  (intracellular)
   Genes: hp2018_1243
   KEGG R03509

27. 3-Dehydroquinate hydro-lyase, EC 4.2.1.10
   H2O + 3-Dehydroshikimate <=> (-)-3-dehydroquinate  (intracellular)
   Genes: hp2018_0416
   KEGG R03084

Genes: hp2018_1241, hp2018_1242, hp2018_0661, hp2018_0142, hp2018_0654, hp2018_0286, hp2018_1243, hp2018_1244, hp2018_1245, hp2018_1246, hp2018_0301, hp2018_1344, hp2018_1009, hp2018_0165, hp2018_1212, hp2018_0416, hp2018_0293

Subsystem: Phenylalanine, tyrosine and tryptophan biosynthesis